De Novo Triacylglycerol Biosynthesis TG(16:1(9Z)/14:0/22:2(13Z,16Z)) (SMP0135254)

Organism: Mus musculus
Category: Metabolite Pathway / Metabolic

Summary:
A triglyceride (TG, triacylglycerol, TAG, or triacylglyceride) is an ester derived from glycerol and three fatty acids. Triglycerides are the main constituents of body fat in humans and other animals, as well as vegetable fat. They are also present in the blood to enable the bidirectional transference of adipose fat and blood glucose from the liver, and are a major component of human skin oils. (Wikipedia) De novo biosynthesis of triglycerides is also known as the phosphatidic acid pathway, and it is mainly associated with the liver and adipose tissue. All membrane-localized enzymes are coloured dark green in the image. First, dihydroxyacetone phosphate (or glycerone phosphate) from glycolysis is used by the cytosolic enzyme glycerol-3-phosphate dehydrogenase [NAD(+)] to synthesize sn-glycerol 3-phosphate. Second, the mitochondrial outer membrane enzyme glycerol-3-phosphate acyltransferase esterifies an acyl-group to the sn-1 position of sn-glycerol 3-phosphate to form 1-acyl-sn-glycerol 3-phosphate (lysophosphatidic acid or LPA). The next three steps are localized to the endoplasmic reticulum membrane. The enzyme 1-acyl-sn-glycerol-3-phosphate acyltransferase converts LPA into phosphatidic acid (1,2-diacyl-sn-glycerol 3-phosphate) by esterifying an acyl-group to the sn-2 position of the glycerol backbone. Next, magnesium-dependent phosphatidate phosphatase catalyzes the conversion of phosphatidic acid into diacylglycerol. Last, the enzyme diacylglycerol O-acyltransferase synthesizes triacylglycerol from diacylglycerol and a fatty acyl-CoA.

Reactions among these elements:
1. Dihydroxyacetone phosphate + NADH => Glycerol 3-phosphate + NAD; catalyst: Glycerol-3-phosphate dehydrogenase [NAD(+)], cytoplasmic (Gpd1)
2. Palmitoleyl-CoA + Glycerol 3-phosphate => Coenzyme A + LysoPA(16:1(9Z)/0:0); catalyst: Glycerol-3-phosphate acyltransferase (Gpam), glycerol-3-phosphate acyltransferase
3. LysoPA(16:1(9Z)/0:0) + Tetradecanoyl-CoA  => Coenzyme A + PA(16:1(9Z)/14:0); catalyst: 1-Acyl-sn-glycerol-3-phosphate acyltransferase
4. PA(16:1(9Z)/14:0) + Water => DG(16:1(9Z)/14:0/0:0) + Phosphate; catalyst: Phosphatidate phosphatase
5. DG(16:1(9Z)/14:0/0:0) + Docosadienoyl-CoA => TG(16:1(9Z)/14:0/22:2(13Z,16Z)) + Coenzyme A; catalyst: Diacylglycerol O-acyltransferase

Proteins:
Glycerol-3-phosphate dehydrogenase [NAD(+)], cytoplasmic (Gpd1, P13707); Glycerol-3-phosphate dehydrogenase [NAD(+)], cytoplasmic (Gpd1, Q5DTS5); Glycerol-3-phosphate acyltransferase; 1-acyl-sn-glycerol-3-phosphate acyltransferase

Genes in the diagram:
Gpam, Agpat1, Lpin1, Dgat1

Metabolites:
Coenzyme A; DG(16:1(9Z)/14:0/0:0); Dihydroxyacetone phosphate; Docosadienoyl-CoA; Glycerol 3-phosphate; Hydrogen Ion; LysoPA(16:1(9Z)/0:0); NAD; NADH; PA(16:1(9Z)/14:0); Palmitoleyl-CoA; Phosphate; Tetradecanoyl-CoA ; TG(16:1(9Z)/14:0/22:2(13Z,16Z)); Water

References:
PMID 3027100, PMID 3755721, PMID 3015943, PMID 1721057, PMID 16682971, PMID 16141072, PMID 9299423, PMID 14656967, PMID 15367102, PMID 11792863, PMID 11138012, PMID 9789033